AGORA2 Blautia nov ERR2221270: Urea cycle
Organism: Blautia nov ERR2221270
8 reactions and 8 genes.

1. N-acetylglutamate synthase (ACGS), EC 2.3.1.1
   Acetyl-CoA + L-glutamate → N-acetyl-L-glutamate(2-) + Coenzyme A + proton  (cytosol)
   Genes: ERR2221270.contigs.RAST.CDS.1199

2. Acetylornithine deacetylase, reversible (ACODAr), EC 3.5.1.14, 3.5.1.16
   N(2)-acetyl-L-ornithine + Water ⇌ Acetate + Ornithine  (cytosol)
   Genes: ERR2221270.contigs.RAST.CDS.2136

3. ornithine carbamoyltransferase (OCBT), EC 2.1.3.3
   Carbamoyl phosphate + Ornithine ⇌ L-citrulline + proton + hydrogenphosphate  (cytosol)
   Genes: ERR2221270.contigs.RAST.CDS.342 or ERR2221270.contigs.RAST.CDS.2138

4. Ornithine Decarboxylase (ORNDC), EC 4.1.1.17
   proton + Ornithine → Carbon dioxide + Putrescine  (cytosol)
   Genes: ERR2221270.contigs.RAST.CDS.2670

5. Spermidine Synthase (SPMS), EC 2.5.1.16
   S-Adenosylmethioninamine + Putrescine → 5-Methylthioadenosine + proton + Spermidine  (cytosol)
   Genes: ERR2221270.contigs.RAST.CDS.2510

6. N-acetyl-g-glutamyl-phosphate reductase (AGPR), EC 1.2.1.38
   2-acetamido-5-oxopentanoate + Nicotinamide adenine dinucleotide phosphate + hydrogenphosphate ⇌ N-acetyl-L-gamma-glutamyl phosphate(3-) + proton + Nicotinamide adenine dinucleotide phosphate - reduced  (cytosol)
   Genes: ERR2221270.contigs.RAST.CDS.1198

7. Arginase (ARGN), EC 3.5.3.1
   L-arginine + Water → Ornithine + Urea  (cytosol)
   Genes: ERR2221270.contigs.RAST.CDS.1084

8. L-Glutamate 5-Semialdehyde Dehydratase (Spontaneous) (G5SADs)
   L-Glutamate 5-semialdehyde → 1-Pyrroline-5-carboxylate + Water + proton  (cytosol)